GCA_006742065.1 (dienerlab/2026_strain_course): PWY-8427
Organism: an organism or community that the file does not name
44 reactions and 3 genes.

1. (3R)-3-Hydroxybutanoyl-[acyl-carrier-protein] hydro-lyase, EC 4.2.1.59
   (R)-3-Hydroxybutanoyl-[acyl-carrier protein] => H2O + But-2-enoyl-[acyl-carrier protein]  (cytosol)
   Genes: AP019716_1_2527
   KEGG R04428; MetaNetX MNXR94886

2. 3-hydroxyacyl-[acyl-carrier-protein] dehydratase (n-C4:0), EC 4.2.1.59
   (R)-3-Hydroxyacyl-[acyl-carrier protein] <=> H2O + But-2-enoyl-[acyl-carrier protein]  (cytosol)
   Genes: AP019716_1_2527

3. (3R)-3-Hydroxybutanoyl-[acyl-carrier-protein] hydro-lyase, EC 4.2.1.59
   D-3-Hydroxyhexanoyl-[acp] <=> H2O + (2E)-Hexenoyl-[acp]  (cytosol)
   Genes: AP019716_1_2527 or AP019716_1_2530 or AP019716_1_594
   KEGG R04954; MetaNetX MNXR94887

4. (3R)-3-Hydroxypalmitoyl-[acyl-carrier-protein] hydro-lyase, EC 4.2.1.59
   R-3-hydroxypalmitoyl-acyl-carrierprotein- <=> H2O + (2E)-Hexadecenoyl-[acp]  (cytosol)
   Genes: AP019716_1_2527 or AP019716_1_2530 or AP019716_1_594
   KEGG R04544; MetaNetX MNXR94881

5. (3R)-3-Hydroxybutanoyl-[acyl-carrier-protein] hydro-lyase, EC 4.2.1.59
   (R)-3-Hydroxyoctanoyl-[acyl-carrier protein] => H2O + (2E)-Octenoyl-[acp]  (cytosol)
   Genes: AP019716_1_2527 or AP019716_1_2530 or AP019716_1_594
   KEGG R04537; MetaNetX MNXR94888

6. (3R)-3-Hydroxypalmitoyl-[acyl-carrier-protein] hydro-lyase, EC 4.2.1.59
   HMA <=> H2O + (2E)-Tetradecenoyl-[acp]  (cytosol)
   Genes: AP019716_1_2527 or AP019716_1_2530 or AP019716_1_594
   KEGG R04568; MetaNetX MNXR94879

7. (3R)-3-Hydroxypalmitoyl-[acyl-carrier-protein]:NADP+ oxidoreductase, EC 1.1.1.100
   NADP + R-3-hydroxypalmitoyl-acyl-carrierprotein- <=> H+ + NADPH + 3-oxohexadecanoyl-acp  (cytosol)
   Genes: AP019716_1_2530 or AP019716_1_594
   KEGG R04543; MetaNetX MNXR94946

8. (3R)-3-Hydroxyhexanoyl-[acyl-carrier-protein]:NADP+ oxidoreductase, EC 1.1.1.100
   NADP + D-3-Hydroxyhexanoyl-[acp] <=> H+ + NADPH + 3-Oxohexanoyl-[acp]  (cytosol)
   Genes: AP019716_1_2530 or AP019716_1_594
   KEGG R04953; MetaNetX MNXR94952

9. (3R)-3-Hydroxydecanoyl-[acyl-carrier-protein]:NADP+ oxidoreductase, EC 1.1.1.100
   H+ + NADPH + 3-oxodecanoyl-acp => NADP + (R)-3-Hydroxydecanoyl-[acyl-carrier protein]  (cytosol)
   Genes: AP019716_1_2530 or AP019716_1_594
   KEGG R04534; MetaNetX MNXR94941

10. (3R)-3-Hydroxybutanoyl-[acyl-carrier-protein] hydro-lyase, EC 4.2.1.59
   (R)-3-Hydroxydecanoyl-[acyl-carrier protein] <=> H2O + (2E)-Decenoyl-[acp]  (cytosol)
   Genes: AP019716_1_2527 or AP019716_1_2530 or AP019716_1_594
   KEGG R04535; MetaNetX MNXR94876

11. (3R)-3-Hydroxybutanoyl-[acyl-carrier protein]:NADP+ oxidoreductase, EC 1.1.1.100
   NADP + (R)-3-Hydroxybutanoyl-[acyl-carrier protein] <=> H+ + NADPH + Acetoacetyl-ACP  (cytosol)
   Genes: AP019716_1_2530 or AP019716_1_594
   KEGG R04533; MetaNetX MNXR94951

12. (3R)-3-Hydroxydodecanoyl-[acyl-carrier-protein]:NADP+ oxidoreductase, EC 1.1.1.100
   NADP + D-3-Hydroxydodecanoyl-[acp] <=> H+ + NADPH + 3-oxododecanoyl-acp  (cytosol)
   Genes: AP019716_1_2530 or AP019716_1_594
   KEGG R04964; MetaNetX MNXR94942

13. (3R)-3-Hydroxyoctanoyl-[acyl-carrier-protein]:NADP+ oxidoreductase, EC 1.1.1.100
   NADP + (R)-3-Hydroxyoctanoyl-[acyl-carrier protein] <=> H+ + NADPH + 3-oxooctanoyl-acp  (cytosol)
   Genes: AP019716_1_2530 or AP019716_1_594
   KEGG R04536; MetaNetX MNXR94953

14. (3R)-3-Hydroxytetradecanoyl-[acyl-carrier-protein]:NADP+ oxidoreductase, EC 1.1.1.100
   NADP + HMA <=> H+ + NADPH + 3-oxotetradecanoyl-acp  (cytosol)
   Genes: AP019716_1_2530 or AP019716_1_594
   KEGG R04566; MetaNetX MNXR94944

15. 4-methyl-3-oxo-hexanoyl-ACP:NADP+ oxidoreductase, EC 1.1.1.100
   H+ + NADPH + 4-methyl-3-oxo-hexanoyl-ACP <=> NADP + 4-methyl-3-hydroxy-hexanoyl-ACP  (cytosol)
   Genes: AP019716_1_2530

16. 6-methyl-3-oxo-octanoyl-ACP:NADP+ oxidoreductase, EC 1.1.1.100
   H+ + NADPH + 6-methyl-3-oxo-octanoyl-ACP <=> NADP + 6-methyl-3-hydroxy-octanoyl-ACP  (cytosol)
   Genes: AP019716_1_2530

17. 8-methyl-3-oxo-decanoyl-ACP:NADP+ oxidoreductase, EC 1.1.1.100
   H+ + NADPH + 8-methyl-3-oxo-decanoyl-ACP <=> NADP + 8-methyl-3-hydroxy-decanoyl-ACP  (cytosol)
   Genes: AP019716_1_2530

18. 10-methyl-3-oxo-dodecanoyl-ACP:NADP+ oxidoreductase, EC 1.1.1.100
   H+ + NADPH + 10-methyl-3-oxo-dodecanoyl-ACP <=> NADP + 10-methyl-3-hydroxy-dodecanoyl-ACP  (cytosol)
   Genes: AP019716_1_2530

19. 12-methyl-3-oxo-tetra-decanoyl-ACP:NADP+ oxidoreductase, EC 1.1.1.100
   H+ + NADPH + 12-methyl-3-oxo-tetra-decanoyl-ACP <=> NADP + 12-methyl-3-hydroxy-tetra-decanoyl-ACP  (cytosol)
   Genes: AP019716_1_2530

20. 14-methyl-3-oxo-hexa-decanoyl-ACP:NADP+ oxidoreductase, EC 1.1.1.100
   H+ + NADPH + 14-methyl-3-oxo-hexa-decanoyl-ACP <=> NADP + 14-methyl-3-hydroxy-hexa-decanoyl-ACP  (cytosol)
   Genes: AP019716_1_2530

21. 5-methyl-3-oxo-hexanoyl-ACP:NADP+ oxidoreductase, EC 1.1.1.100
   H+ + NADPH + 5-methyl-3-oxo-hexanoyl-ACP <=> NADP + 5-methyl-3-hydroxy-hexanoyl-ACP  (cytosol)
   Genes: AP019716_1_2530

22. 7-methyl-3-oxo-octanoyl-ACP:NADP+ oxidoreductase, EC 1.1.1.100
   H+ + NADPH + 7-methyl-3-oxo-octanoyl-ACP <=> NADP + 7-methyl-3-hydroxy-octanoyl-ACP  (cytosol)
   Genes: AP019716_1_2530

23. 9-methyl-3-oxo-decanoyl-ACP:NADP+ oxidoreductase, EC 1.1.1.100
   H+ + NADPH + 9-methyl-3-oxo-decanoyl-ACP <=> NADP + 9-methyl-3-hydroxy-decanoyl-ACP  (cytosol)
   Genes: AP019716_1_2530

24. 11-methyl-3-oxo-dodecanoyl-ACP:NADP+ oxidoreductase, EC 1.1.1.100
   H+ + NADPH + 11-methyl-3-oxo-dodecanoyl-ACP <=> NADP + 11-methyl-3-hydroxy-dodecanoyl-ACP  (cytosol)
   Genes: AP019716_1_2530

25. 13-methyl-3-oxo-tetra-decanoyl-ACP:NADP+ oxidoreductase, EC 1.1.1.100
   H+ + NADPH + 13-methyl-3-oxo-tetra-decanoyl-ACP <=> NADP + 13-methyl-3-hydroxy-tetra-decanoyl-ACP  (cytosol)
   Genes: AP019716_1_2530

26. 15-methyl-3-oxo-hexa-decanoyl-ACP:NADP+ oxidoreductase, EC 1.1.1.100
   H+ + NADPH + 15-methyl-3-oxo-hexa-decanoyl-ACP <=> NADP + 15-methyl-3-hydroxy-hexa-decanoyl-ACP  (cytosol)
   Genes: AP019716_1_2530

27. 4-methyl-3-oxo-pentanoyl-ACP:NADP+ oxidoreductase, EC 1.1.1.100
   H+ + NADPH + 4-methyl-3-oxo-pentanoyl-ACP <=> NADP + 4-methyl-3-hydroxy-pentanoyl-ACP  (cytosol)
   Genes: AP019716_1_2530

28. 6-methyl-3-oxo-heptanoyl-ACP:NADP+ oxidoreductase, EC 1.1.1.100
   H+ + NADPH + 6-methyl-3-oxo-heptanoyl-ACP <=> NADP + 6-methyl-3-hydroxy-heptanoyl-ACP  (cytosol)
   Genes: AP019716_1_2530

29. 8-methyl-3-oxo-nonanoyl-ACP:NADP+ oxidoreductase, EC 1.1.1.100
   H+ + NADPH + 8-methyl-3-oxo-nonanoyl-ACP <=> NADP + 8-methyl-3-hydroxy-nonanoyl-ACP  (cytosol)
   Genes: AP019716_1_2530

30. 10-methyl-3-oxo-undecanoyl-ACP:NADP+ oxidoreductase, EC 1.1.1.100
   H+ + NADPH + 10-methyl-3-oxo-undecanoyl-ACP <=> NADP + 10-methyl-3-hydroxy-undecanoyl-ACP  (cytosol)
   Genes: AP019716_1_2530

31. 12-methyl-3-oxo-tridecanoyl-ACP:NADP+ oxidoreductase, EC 1.1.1.100
   H+ + NADPH + 12-methyl-3-oxo-tridecanoyl-ACP <=> NADP + 12-methyl-3-hydroxy-tridecanoyl-ACP  (cytosol)
   Genes: AP019716_1_2530

32. 14-methyl-3-oxo-pentadecanoyl-ACP:NADP+ oxidoreductase, EC 1.1.1.100
   H+ + NADPH + 14-methyl-3-oxo-pentadecanoyl-ACP <=> NADP + 14-methyl-3-hydroxy-pentadecanoyl-ACP  (cytosol)
   Genes: AP019716_1_2530

33. 3-Hydroxyoctodecanoyl-ACP:NADP+ oxidoreductase, EC 1.1.1.100
   H+ + NADPH + 3-Oxooctodecanoyl-ACP <=> NADP + 3-Hydroxyoctodecanoyl-ACP  (cytosol)
   Genes: AP019716_1_2530

34. (3R)-3-Hydroxypalmitoyl-[acyl-carrier protein] hydro-lyase, EC 4.2.1.59
   R-3-hydroxypalmitoyl-acyl-carrierprotein- <=> H2O + 2-Hexadecenoyl-[acyl-carrier protein]  (cytosol)
   Genes: AP019716_1_2527

35. 3-oxoacyl-[acyl-carrier-protein] reductase (n-C12:1), EC 1.1.1.100
   H+ + NADPH + 3-oxo-cis-dodec-5-enoyl-[acyl-carrier protein] <=> NADP + (R)-3-hydroxy-cis-dodec-5-enoyl-[acyl-carrier protein]  (cytosol)
   Genes: AP019716_1_2530

36. 3-hydroxyacyl-[acyl-carrier-protein] dehydratase (n-C12:1), EC 4.2.1.59
   (R)-3-hydroxy-cis-dodec-5-enoyl-[acyl-carrier protein] => H2O + trans-3-cis-5-dodecenoyl-[acyl-carrier protein]  (cytosol)
   Genes: AP019716_1_2527

37. 3-oxoacyl-[acyl-carrier-protein] reductase (n-C14:1), EC 1.1.1.100
   H+ + NADPH + 3-oxo-cis-myristol-7-eoyl-[acyl-carrier protein] <=> NADP + (R)-3-hydroxy-cis-myristol-7-eoyl-[acyl-carrier protein]  (cytosol)
   Genes: AP019716_1_2530

38. 3-hydroxyacyl-[acyl-carrier-protein] dehydratase (n-C14:1), EC 4.2.1.59
   (R)-3-hydroxy-cis-myristol-7-eoyl-[acyl-carrier protein] => H2O + trans-3-cis-7-myristoleoyl-[acyl-carrier protein]  (cytosol)
   Genes: AP019716_1_2527

39. 3-oxoacyl-[acyl-carrier-protein] reductase (n-C16:1), EC 1.1.1.100
   H+ + NADPH + 3-oxo-cis-palm-9-eoyl-[acyl-carrier protein] <=> NADP + (R)-3-hydroxy-cis-palm-9-eoyl-[acyl-carrier protein]  (cytosol)
   Genes: AP019716_1_2530

40. 3-hydroxyacyl-[acyl-carrier-protein] dehydratase (n-C16:1), EC 4.2.1.59
   (R)-3-hydroxy-cis-palm-9-eoyl-[acyl-carrier protein] => H2O + trans-3-cis-9-palmitoleoyl-[acyl-carrier protein]  (cytosol)
   Genes: AP019716_1_2527

41. 3-oxoacyl-[acyl-carrier-protein] reductase (n-C18:0), EC 1.1.1.100
   H+ + NADPH + 3-Oxooctadecanoyl-[acyl-carrier protein] <=> NADP + R-3-Hydroxyoctadecanoyl-acyl-carrierprotein-  (cytosol)
   Genes: AP019716_1_2530

42. 3-hydroxyacyl-[acyl-carrier-protein] dehydratase (n-C18:0), EC 4.2.1.59
   R-3-Hydroxyoctadecanoyl-acyl-carrierprotein- => H2O + trans-octadec-2-enoyl-[acyl-carrier protein]  (cytosol)
   Genes: AP019716_1_2527
   KEGG R07764; MetaNetX MNXR94883

43. 3-oxoacyl-[acyl-carrier-protein] reductase (n-C18:1), EC 1.1.1.100
   H+ + NADPH + 3-oxo-cis-vacc-11-enoyl-[acyl-carrier protein] <=> NADP + (R)-3-hydroxy-cis-vacc-11-enoyl-[acyl-carrier protein]  (cytosol)
   Genes: AP019716_1_2530

44. 3-hydroxyacyl-[acyl-carrier-protein] dehydratase (n-C18:1), EC 4.2.1.59
   (R)-3-hydroxy-cis-vacc-11-enoyl-[acyl-carrier protein] => H2O + trans-3-cis-11-vacceoyl-[acyl-carrier protein]  (cytosol)
   Genes: AP019716_1_2527

Genes: AP019716_1_2527, AP019716_1_2530, AP019716_1_594